One subsystem of Path2Models BMID000000140264, a genome-scale metabolic model of Escherichia coli O1:K1 / APEC: 10 reactions and 11 genes.
The model assigns no subsystems; reactions are grouped by the KEGG pathway of their KEGG reaction, so a group may be only a fragment of its pathway. Arrows are two-way because the pipeline did not curate directions.

1. R07765, EC 1.3.1.93
   H(+) + NADH(2-) + (2E)-Octadecenoyl-[acp] ⇌ Octadecanoyl-[acyl-carrier protein] + NAD(+)  (intracellular)
   Genes: APECO1_447

2. R07764, EC 4.2.1.134
   H2O + (2E)-Octadecenoyl-[acp] ⇌ 3-Hydroxyoctadecanoyl-[acp]  (intracellular)
   Genes: APECO1_1807

3. R07763, EC 1.1.1.100
   H(+) + 3-Oxostearoyl-[acp] + NADPH ⇌ 3-Hydroxyoctadecanoyl-[acp] + NADP(+)  (intracellular)
   Genes: APECO1_174

4. R07759, EC 1.1.1.-, 1.1.1.211, 1.1.1.330
   H(+) + 3-oxooctadecanoyl-CoA(4-) + NADPH ⇌ 3-hydroxyoctadecanoyl-CoA(4-) + NADP(+)  (intracellular)
   Genes: APECO1_174

5. R07762, EC 2.3.1.179, 2.3.1.199, 2.3.1.41
   CO(2) + 3-Oxostearoyl-[acp] + holo-[acyl-carrier protein] ⇌ carboxyacetyl-[acyl-carrier protein] + palmitoyl-[acyl-carrier protein]  (intracellular)
   Genes: APECO1_176 or APECO1_4241

6. R07951, EC 4.2.1.-
   H2O + (2E,6Z,9Z,12Z,15Z,18Z)-Tetracosahexa-2,6,9,12,15,18-enoyl-CoA ⇌ (6Z,9Z,12Z,15Z,18Z)-3-Hydroxytetracosapenta-6,9,12,15,18-enoyl-CoA  (intracellular)
   Genes: APECO1_2611 or APECO1_4225

7. Palmitoyl-CoA hydrolase, EC 3.1.2.2, 3.1.2.22
   H2O + palmitoyl-CoA ⇌ H(+) + palmitate + CoA  (intracellular)
   Genes: APECO1_369 or APECO1_1559 or APECO1_1515 or APECO1_863

8. Stearoyl-CoA hydrolase, EC 3.1.2.2, 3.1.2.20
   H2O + stearoyl-CoA(4-) ⇌ H(+) + CoA + stearate  (intracellular)
   Genes: APECO1_1559 or APECO1_1515

9. Oleoyl-CoA hydrolase, EC 3.1.2.-, 3.1.2.2, 3.1.2.20
   H2O + oleoyl-CoA(4-) ⇌ H(+) + CoA + oleate  (intracellular)
   Genes: APECO1_1559 or APECO1_1515

10. R07935, EC 4.2.1.-, 4.2.1.74
   H2O + (2E,6Z,9Z,12Z,15Z,18Z,21Z)-Tetracosahepta-2,6,9,12,15,18,21-enoyl- CoA ⇌ (6Z,9Z,12Z,15Z,18Z,21Z)-3-Hydroxytetracosahexa-6,9,12,15,18,21- enoyl-CoA  (intracellular)
   Genes: APECO1_2611 or APECO1_4225

Genes: APECO1_447, APECO1_1807, APECO1_176, APECO1_4241, APECO1_174, APECO1_2611, APECO1_4225, APECO1_369, APECO1_1559, APECO1_1515, APECO1_863

Subsystem: Biosynthesis of unsaturated fatty acids